formaldehyde assimilation II (assimilatory RuMP Cycle) in Alistipes shahii WAL 8301
Subsystem of Generated by homology with MetaCyc database (JunGeng/Microbiota-D3), a genome-scale metabolic model of Alistipes shahii WAL 8301. It holds 6 reactions and 5 genes.

- beta-D-fructose 1,6-bisphosphate ⇌ glycerone phosphate + D-glyceraldehyde 3-phosphate in the system. fructose-bisphosphate aldolase;fructose-1,6-bisphosphate aldolase;D-fructose-1,6-bisphosphate D-glyceraldehyde-3-phosphate-lyase (glycerone-phosphate-forming);fructose bisphosphate aldolase;D-fructose 1,6-bisphosphate aldolase (EC 4.1.2.13), encoded by NQ492_RS15790 [WP_015546201.1].
- D-erythrose 4-phosphate + D-xylulose 5-phosphate ⇌ beta-D-fructofuranose 6-phosphate + D-glyceraldehyde 3-phosphate in the system. transketolase;D-fructose 6-phosphate:D-glyceraldehyde-3-phosphate glycolaldehydetransferase (EC 2.2.1.1), encoded by NQ492_RS10850 [WP_044054516.1].
- ATP + beta-D-fructofuranose 6-phosphate → ADP + beta-D-fructose 1,6-bisphosphate + H+ in the system. 6-phosphofructokinase;6-phosphofructose kinase (EC 2.7.1.11), encoded by pfkA [WP_015548047.1].
- Sedoheptulose7-phosphate + D-glyceraldehyde 3-phosphate ⇌ ribose-5-phosphate + D-xylulose 5-phosphate in the system. transketolase;sedoheptulose-7-phosphate:D-glyceraldehyde-3-phosphate glycoaldehyde transferase (EC 2.2.1.1), encoded by NQ492_RS10850 [WP_044054516.1].
- ribose-5-phosphate ⇌ D-ribulose 5-phosphate in the system. ribose-5-phosphate isomerase;ribose-5-phosphate isomerase A;ribose 5-phosphate isomerase (EC 5.3.1.6), encoded by NQ492_RS02835 [WP_015547224.1].
- D-ribulose 5-phosphate ⇌ D-xylulose 5-phosphate in the system. ribulose-phosphate 3-epimerase;ribulose phosphate 3-epimerase;pentose-5-phosphate 3-epimerase (EC 5.1.3.1), encoded by rpe [WP_083810221.1].

Genes: NQ492_RS15790, pfkA, NQ492_RS10850, rpe, NQ492_RS02835